Lactobacillus rhamnosus R0011 (Tjmoutinho/Lactobacillus): Reactions with no subsystem (part 2 of 2)
Organism: Lacticaseibacillus rhamnosus R0011
297 reactions and 217 genes.

reaction | equation | compartment | EC | gene rule | PMID
rxn03185 | CMP-N-acetylneuraminate + GD1a <-> CMP + H+ + GT1b | cytosol | 2.4.99.8 | 880592_._5_._peg_._772 | -
rxn06759 | CMP-N-acetylneuraminate + GM1 <-> CMP + H+ + GD1b | cytosol | 2.4.99.8 | 880592_._5_._peg_._772 | -
ATP:nucleoside-phosphate phosphotransferase | ATP + Nucleoside phosphate <-> ADP + NDP | cytosol | 2.7.4.4 | 880592_._5_._peg_._766 | -
myristoyl-lipoteichoic acid synthesis (n=24), unlinked, D-alanine substituted | 24 ATP + 24 D-Alanine + Myristoyllipoteichoic acid (n=24), linked, unsubstituted -> 24 PPi + 24 AMP + 50 H+ + Myristoyllipoteichoic acid (n=24), linked, D-alanine substituted | cytosol | - | 880592_._5_._peg_._2107 | -
diacylglycerol kinase (n-C14:1) | ATP + 1,2-Diacyl-sn-glycerol ditetradec-7-enoyl <-> ADP + 1,2-ditetradec-7-enoyl-sn-glycerol 3-phosphate | cytosol | 2.7.1.107 | 880592_._5_._peg_._645 | -
CDP-diacylglycerol synthetase (n-C14:1) | CTP + 1,2-ditetradec-7-enoyl-sn-glycerol 3-phosphate <-> PPi + H+ + CDP-1,2-ditetradec-7-enoylglycerol | cytosol | 2.7.7.41 | 880592_._5_._peg_._715 | -
O3-acetyl-L-serine:thiosulfate 2-amino-2-carboxyethyltransferase (reducing, L-cysteine-forming) | H2S2O3 + O-Acetyl-L-serine + trdrd -> Acetate + H+ + Sulfite + L-Cysteine + trdox | cytosol | 2.5.1.47, 2.5.1.49 | 880592_._5_._peg_._1907 | -
citrate oxaloacetate-lyase (forming acetate from the pro-S carboxymethyl group of citrate) | Citrate <-> Acetate + Oxaloacetate | cytosol | 4.1.3.6 | 880592_._5_._peg_._2402 or 880592_._5_._peg_._2401 or 880592_._5_._peg_._2403 | -
NADH dehydrogenase (menaquinone-8 & 0 protons) | NADH + H+ + Menaquinone 8 -> NAD + Menaquinol 8 | cytosol | 1.6.5.3 | 880592_._5_._peg_._1016 | -
quinone reductase | NADH + H+ + 2-Demethylmenaquinone 8 <-> NAD + 2-Demethylmenaquinol 8 | cytosol | 1.6.5.2, 1.6.5.3 | 880592_._5_._peg_._1016 | -
rxn02687 | NAD + (R)-Mandelate <-> NADH + H+ + Benzoylformate | cytosol | 1.1.1.379, 1.2.1.- | 880592_._5_._peg_._1485 | -
4-methyl-pentanoyl-ACP:malonyl-[acyl-carrier-protein] C-acyltransferase (decarboxylating) | Malonyl-acyl-carrierprotein- + 4-methyl-pentanoyl-ACP -> CO2 + ACP + 6-methyl-3-oxo-heptanoyl-ACP | cytosol | 2.3.1.0 | 880592_._5_._peg_._2604 and 880592_._5_._peg_._2609 | -
ATP:sedoheptulose 1-phosphotransferase | ATP + Volemulose <-> ADP + Sedoheptulose 1-phosphate | cytosol | 2.7.1.3 | 880592_._5_._peg_._2457 | -
reduced-riboflavin:NAD+ oxidoreductase | NADH + 2 H+ + Riboflavin <-> NAD + Reduced riboflavin | cytosol | 1.5.1.30, 1.5.1.41 | 880592_._5_._peg_._775 | -
2-Acetolactate carboxy-lyase | H+ + ALCTT -> CO2 + ACTN | cytosol | 4.1.1.5 | 880592_._5_._peg_._2385 | -
NAD kinase (dTTP) | NAD + TTP <-> NADP + H+ + dTDP | cytosol | 2.7.1.23 | 880592_._5_._peg_._26 | -
methionyl aminopeptidase | H2O + gly-pro-L -> Glycine + L-Proline | cytosol | - | 880592_._5_._peg_._218 or (880592_._5_._peg_._1715 or 880592_._5_._peg_._779) | -
FACOAL150(anteiso) | ATP + CoA + fa4 -> PPi + AMP + fa4coa | cytosol | 6.2.1.3 | 880592_._5_._peg_._2308 | -
lactate oxidation | L-Lactate + Ubiquinone-8 -> Pyruvate + Ubiquinol-8 | cytosol | 1.1.2.3 | 880592_._5_._peg_._1060 or 880592_._5_._peg_._1937 or 880592_._5_._peg_._441 or 880592_._5_._peg_._985 | -
2-Acetolactate pyruvate-lyase (carboxylating) | TPP + ALCTT <-> Pyruvate + 2-Hydroxyethyl-ThPP | cytosol | 2.2.1.6 | 880592_._5_._peg_._2386 | -
6-methyl-heptanoyl-ACP:malonyl-[acyl-carrier-protein] C-acyltransferase (decarboxylating) | Malonyl-acyl-carrierprotein- + 6-methyl-heptanoyl-ACP -> CO2 + ACP + 8-methyl-3-oxo-nonanoyl-ACP | cytosol | 2.3.1.0 | 880592_._5_._peg_._2604 and 880592_._5_._peg_._2609 | -
isopentadecanoyl-Diacylglycerol kinase | ATP + 1,2-Diisopentadecanoyl-sn-glycerol <-> ADP + 1,2-diisopentadecanoyl-sn-glycerol 3-phosphate | cytosol | 2.7.1.107 | 880592_._5_._peg_._645 | -
isopentadecanoyl-phosphatidate cytidylyltransferase | CTP + 1,2-diisopentadecanoyl-sn-glycerol 3-phosphate <-> PPi + H+ + CDP-1,2-diisopentadecanoylglycerol | cytosol | 2.7.7.41 | 880592_._5_._peg_._715 | -
Biuret amidohydrolase | H2O + H+ + Biuret <-> CO2 + NH3 + Urea | cytosol | 3.5.1.84 | 880592_._5_._peg_._433 | -
D-ribose aldose-ketose-isomerase | D-Ribose <-> D-Ribulose | cytosol | 5.3.1.20 | 880592_._5_._peg_._1467 | -
diacylglycerol kinase (n-C18:1) | ATP + 1,2-Diacyl-sn-glycerol dioctadec-11-enoyl <-> ADP + 1,2-dioctadec-11-enoyl-sn-glycerol 3-phosphate | cytosol | 2.7.1.107 | 880592_._5_._peg_._645 | -
CDP-diacylglycerol synthetase (n-C18:1) | CTP + 1,2-dioctadec-11-enoyl-sn-glycerol 3-phosphate <-> PPi + H+ + CDP-1,2-dioctadec-11-enoylglycerol | cytosol | 2.7.7.41 | 880592_._5_._peg_._715 | -
diacylglycerol kinase (n-C16:0) | ATP + 1,2-Diacyl-sn-glycerol dihexadecanoyl <-> ADP + 1,2-dihexadecanoyl-sn-glycerol 3-phosphate | cytosol | 2.7.1.107 | 880592_._5_._peg_._645 | -
CDP-diacylglycerol synthetase (n-C16:0) | CTP + 1,2-dihexadecanoyl-sn-glycerol 3-phosphate <-> PPi + H+ + CDP-1,2-dihexadecanoylglycerol | cytosol | 2.7.7.41 | 880592_._5_._peg_._715 | -
isopentadecanoyl-lipoteichoic acid synthesis (n=24), unlinked, D-alanine substituted | 24 ATP + 24 D-Alanine + Isopentadecanoyllipoteichoic acid (n=24), linked, unsubstituted -> 24 PPi + 24 AMP + 48 H+ + Isopentadecanoyllipoteichoic acid (n=24), linked, D-alanine substituted | cytosol | - | 880592_._5_._peg_._2107 | -
Undecaprenyl-diphospho-N-acetylmuramoyl-(N-acetylglucosamine)- | ATP + NH3 + Undecaprenyl-diphospho-N-acetylmuramoyl-(N-acetylglucosamine)-L-alanyl-D-glutamyl-L-lysyl-D-alanyl-D-alanine -> ADP + Phosphate + H+ + Undecaprenyl-diphospho-N-acetylmuramoyl-(N-acetylglucosamine)-L-alanyl-D-glutaminyl-L-lysyl-D-alanyl-D-alanine | cytosol | 6.3.1.2 | 880592_._5_._peg_._788 | -
guanylate kinase (GMP:dATP) | H+ + dATP + GMP <-> GDP + dADP | cytosol | - | 880592_._5_._peg_._766 | -
rxn03282 | NAD + 5beta-Cholestane-3alpha,7alpha,26-triol <-> NADH + H+ + 3alpha,7alpha-Dihydroxy-5beta-cholestan-26-al | cytosol | 1.1.1.1 | 880592_._5_._peg_._1148 or 880592_._5_._peg_._2081 | -
Isomaltose 6-alpha-D-glucanohydrolase | H2O + Brachiose -> 2 D-Glucose | cytosol | 3.2.1.10 | 880592_._5_._peg_._1151 or 880592_._5_._peg_._1790 | -
RNA transcription | -> RNA transcription | cytosol | - | 880592_._5_._peg_._1277 and 880592_._5_._peg_._1278 and 880592_._5_._peg_._1382 and 880592_._5_._peg_._2336 and 880592_._5_._peg_._2372 and 880592_._5_._peg_._2373 and 880592_._5_._peg_._633 and 880592_._5_._peg_._708 and 880592_._5_._peg_._742 | -
N-Methylhexanamide amidohydrolase | H2O + N-Methylhexanamide <-> Methanamine + Hexanoate | cytosol | 3.5.1.39 | 880592_._5_._peg_._46 | -
ATP:[protein]-L-tyrosine O-phosphotransferase (receptor-type) | ATP + Protein tyrosine <-> ADP + Protein tyrosine phosphate | cytosol | 2.7.10.1, 2.7.10.2, 2.7.12.1 | 880592_._5_._peg_._549 | -
alpha-D-Hexose 1-phosphate 1,6-phosphomutase | alpha-D-Hexose 1-phosphate <-> alpha-D-Hexose 6-phosphate | cytosol | 5.4.2.2 | 880592_._5_._peg_._111 | -
isotetradecanoyl-lipoteichoic acid synthesis (n=24), unlinked, D-alanine substituted | 24 ATP + 24 D-Alanine + Isotetradecanoyllipoteichoic acid (n=24), linked, unsubstituted -> 24 PPi + 24 AMP + 48 H+ + Isotetradecanoyllipoteichoic acid (n=24), linked, D-alanine substituted | cytosol | - | 880592_._5_._peg_._2107 | -
aminopeptidase | H2O + Ala-Leu -> L-Alanine + L-Leucine | cytosol | 3.4.13.18 | 880592_._5_._peg_._218 or (880592_._5_._peg_._1715 or 880592_._5_._peg_._779) | -
Secondary_alcohol:NAD+ oxidoreductase | NAD + Secondary alcohol <-> NADH + H+ + Ketone | cytosol | 1.1.1.1 | 880592_._5_._peg_._1148 or 880592_._5_._peg_._2081 | -
myristoyl-lipoteichoic acid synthesis (n=24), linked, glucose substituted | 24 UDP-glucose + Myristoyllipoteichoic acid (n=24), linked, unsubstituted <-> 24 UDP + Myristoyllipoteichoic acid (n=24), linked, glucose substituted | cytosol | 2.4.1.52 | 880592_._5_._peg_._1711 or 880592_._5_._peg_._1712 or 880592_._5_._peg_._2139 or 880592_._5_._peg_._2140 or 880592_._5_._peg_._675 or 880592_._5_._peg_._676 | -
FACOAL170(anteiso) | ATP + CoA + fa12 -> PPi + AMP + fa12coa | cytosol | 6.2.1.3 | 880592_._5_._peg_._2308 | -
Protein biosynthesis | -> Protein biosynthesis | cytosol | - | (880592_._5_._peg_._2293 or 880592_._5_._peg_._33) and 880592_._5_._peg_._1009 and 880592_._5_._peg_._1054 and 880592_._5_._peg_._1077 and 880592_._5_._peg_._11 and 880592_._5_._peg_._1384 and 880592_._5_._peg_._1394 and 880592_._5_._peg_._1396 and 880592_._5_._peg_._1498 and 880592_._5_._peg_._187 and 880592_._5_._peg_._188 and 880592_._5_._peg_._189 and 880592_._5_._peg_._2092 and 880592_._5_._peg_._2143 and 880592_._5_._peg_._2177 and 880592_._5_._peg_._2181 and 880592_._5_._peg_._2321 and 880592_._5_._peg_._2322 and 880592_._5_._peg_._2335 and 880592_._5_._peg_._2337 and 880592_._5_._peg_._2338 and 880592_._5_._peg_._2342 and 880592_._5_._peg_._2343 and 880592_._5_._peg_._2344 and 880592_._5_._peg_._2345 and 880592_._5_._peg_._2346 and 880592_._5_._peg_._2347 and 880592_._5_._peg_._2348 and 880592_._5_._peg_._2349 and 880592_._5_._peg_._2350 and 880592_._5_._peg_._2351 and 880592_._5_._peg_._2352 and 880592_._5_._peg_._2353 and 880592_._5_._peg_._2354 and 880592_._5_._peg_._2355 and 880592_._5_._peg_._2356 and 880592_._5_._peg_._2357 and 880592_._5_._peg_._2358 and 880592_._5_._peg_._2359 and 880592_._5_._peg_._2360 and 880592_._5_._peg_._2361 and 880592_._5_._peg_._2367 and 880592_._5_._peg_._2368 and 880592_._5_._peg_._2378 and 880592_._5_._peg_._2392 and 880592_._5_._peg_._2509 and 880592_._5_._peg_._2779 and 880592_._5_._peg_._369 and 880592_._5_._peg_._376 and 880592_._5_._peg_._407 and 880592_._5_._peg_._455 and 880592_._5_._peg_._456 and 880592_._5_._peg_._485 and 880592_._5_._peg_._611 and 880592_._5_._peg_._635 and 880592_._5_._peg_._636 and 880592_._5_._peg_._649 and 880592_._5_._peg_._654 and 880592_._5_._peg_._655 and 880592_._5_._peg_._720 and 880592_._5_._peg_._731 and 880592_._5_._peg_._735 and 880592_._5_._peg_._755 and 880592_._5_._peg_._762 and 880592_._5_._peg_._780 and 880592_._5_._peg_._782 and 880592_._5_._peg_._808 and 880592_._5_._peg_._809 and 880592_._5_._peg_._832 and 880592_._5_._peg_._833 and 880592_._5_._peg_._840 and 880592_._5_._peg_._875 and 880592_._5_._peg_._971 and 880592_._5_._peg_._977 | -
D-Mannitol-1-phosphate:NAD+ 5-oxidoreductase | NAD + D-mannitol-1-phosphate <-> NADH + H+ + D-fructose-6-phosphate | cytosol | 1.1.1.17 | 880592_._5_._peg_._1352 or 880592_._5_._peg_._1352 | -
ITP:D-fructose-6-phosphate 1-phosphotransferase | ITP + D-fructose-6-phosphate <-> H+ + IDP + D-fructose-1,6-bisphosphate | cytosol | 2.7.1.11 | 880592_._5_._peg_._334 | -
UTP:D-fructose-6-phosphate 1-phosphotransferase | UTP + D-fructose-6-phosphate <-> UDP + H+ + D-fructose-1,6-bisphosphate | cytosol | 2.7.1.11 | 880592_._5_._peg_._334 | -
ADP:D-fructose-6-phosphate 1-phosphotransferase | ADP + D-fructose-6-phosphate <-> AMP + 2 H+ + D-fructose-1,6-bisphosphate | cytosol | 2.7.1.146 | 880592_._5_._peg_._1744 | -
CTP:D-fructose-6-phosphate 1-phosphotransferase | CTP + D-fructose-6-phosphate <-> H+ + CDP + D-fructose-1,6-bisphosphate | cytosol | 2.7.1.11 | 880592_._5_._peg_._334 | -
D-mannose-6-phosphate aldose-ketose-isomerase | D-mannose-6-phosphate <-> D-fructose-6-phosphate | cytosol | 5.3.1.8 | 880592_._5_._peg_._1695 | -
D-glucose-6-phosphate aldose-ketose-isomerase | D-glucose-6-phosphate <-> D-fructose-6-phosphate | cytosol | 5.3.1.9 | 880592_._5_._peg_._249 | -
12-methyl-tridecanoyl-ACP:malonyl-[acyl-carrier-protein] C-acyltransferase (decarboxylating) | Malonyl-acyl-carrierprotein- + 12-methyl-tridecanoyl-ACP -> CO2 + ACP + 14-methyl-3-oxo-pentadecanoyl-ACP | cytosol | 2.3.1.0 | 880592_._5_._peg_._2604 and 880592_._5_._peg_._2609 | -
isohexadecanoyl-Diacylglycerol kinase | ATP + 1,2-Diisohexadecanoyl-sn-glycerol <-> ADP + 1,2-diisohexadecanoyl-sn-glycerol 3-phosphate | cytosol | 2.7.1.107 | 880592_._5_._peg_._645 | -
isohexadecanoyl-phosphatidate cytidylyltransferase | CTP + 1,2-diisohexadecanoyl-sn-glycerol 3-phosphate <-> PPi + H+ + CDP-1,2-diisohexadecanoylglycerol | cytosol | 2.7.7.41 | 880592_._5_._peg_._715 | -
palmitoyl-lipoteichoic acid synthesis (n=24), unlinked, D-alanine substituted | 24 ATP + 24 D-Alanine + Palmitoyllipoteichoic acid (n=24), linked, unsubstituted -> 24 PPi + 24 AMP + 48 H+ + Palmitoyllipoteichoic acid (n=24), linked, D-alanine substituted | cytosol | - | 880592_._5_._peg_._2107 | -
isohexadecanoyl-lipoteichoic acid synthesis (n=24), unlinked, D-alanine substituted | 24 ATP + 24 D-Alanine + Isohexadecanoyllipoteichoic acid (n=24), linked, unsubstituted -> 24 PPi + 24 AMP + 48 H+ + Isohexadecanoyllipoteichoic acid (n=24), linked, D-alanine substituted | cytosol | - | 880592_._5_._peg_._2107 | -
Sepiapterin aminohydrolase | H2O + H+ + Sepiapterin <-> NH3 + Xanthopterin-B2 | cytosol | 3.5.4.24 | 880592_._5_._peg_._1448 | -
fatty-acid--CoA ligase (hexadecenoate), peroxisomal | ATP + CoA + hexadecenoate -> PPi + AMP + Hexadecenoyl-CoA | cytosol | - | 880592_._5_._peg_._2308 | -
Maltodextrin glucosidase (dextrin) | 5 H2O + Dextrin -> 6 D-Glucose | cytosol | - | 880592_._5_._peg_._1151 or 880592_._5_._peg_._1790 | -
anteisopentadecanoyl-lipoteichoic acid synthesis (n=24), linked, glucose substituted | 24 UDP-glucose + Anteisopentadecanoyllipoteichoic acid (n=24), linked, unsubstituted <-> 24 UDP + Anteisopentadecanoyllipoteichoic acid (n=24), linked, glucose substituted | cytosol | 2.4.1.52 | 880592_._5_._peg_._1711 or 880592_._5_._peg_._1712 or 880592_._5_._peg_._2139 or 880592_._5_._peg_._2140 or 880592_._5_._peg_._675 or 880592_._5_._peg_._676 | -
UDPglucosamine 4-epimerase | UDP-glucosamine <-> UDP-galactosamine | cytosol | 5.1.3.16 | 880592_._5_._peg_._1977 or 880592_._5_._peg_._2495 | -
Arbutin 6-phosphate glucohydrolase | H2O + Arbutin-6P <-> D-glucose-6-phosphate + Quinol | cytosol | 3.2.1.86 | 880592_._5_._peg_._2691 or 880592_._5_._peg_._2692 | -
6-phospho-beta-glucosidase | H2O + Salicin-6P -> D-glucose-6-phosphate + Saligenin | cytosol | - | 880592_._5_._peg_._2691 or 880592_._5_._peg_._2692 | -
ATP:erythritol 4-phosphotransferase | ATP + Phycite <-> ADP + D-Erythritol 4-phosphate | cytosol | 2.7.1.27 | 880592_._5_._peg_._1124 or 880592_._5_._peg_._1969 | -
3-Oxooctodecanoyl-ACP:malonyl-[acyl-carrier-protein] C-acyltransferase (decarboxylating) | hexadecanoyl-acp + Malonyl-acyl-carrierprotein- -> CO2 + ACP + 3-Oxooctodecanoyl-ACP | cytosol | 2.3.1.0 | 880592_._5_._peg_._2604 and 880592_._5_._peg_._2609 | -
rxn04132 | H2O + 5-Hydroxyisourate -> CO2 + H+ + (R)-Allantoin | cytosol | - | - | -
L-Lactate dehydrogenase (menaquinone) | L-Lactate + Menaquinone 8 -> Pyruvate + Menaquinol 8 | cytosol | 1.1.2.3 | 880592_._5_._peg_._1060 or 880592_._5_._peg_._1937 or 880592_._5_._peg_._441 or 880592_._5_._peg_._985 | -
ATP:viomycin O-phosphotransferase | ATP + Viomycin <-> ADP + H+ + O-Phosphoviomycin | cytosol | 2.7.1.103 | 880592_._5_._peg_._645 | -
anteisopentadecanoyl-Diacylglycerol kinase | ATP + 1,2-Dianteisopentadecanoyl-sn-glycerol <-> ADP + 1,2-dianteisopentadecanoyl-sn-glycerol 3-phosphate | cytosol | 2.7.1.107 | 880592_._5_._peg_._645 | -
anteisopentadecanoyl-phosphatidate cytidylyltransferase | CTP + 1,2-dianteisopentadecanoyl-sn-glycerol 3-phosphate <-> PPi + H+ + CDP-1,2-dianteisopentadecanoylglycerol | cytosol | 2.7.7.41 | 880592_._5_._peg_._715 | -
anteisopentadecanoyl-lipoteichoic acid synthesis (n=24), unlinked, D-alanine substituted | 24 ATP + 24 D-Alanine + Anteisopentadecanoyllipoteichoic acid (n=24), linked, unsubstituted -> 24 PPi + 24 AMP + 47 H+ + Anteisopentadecanoyllipoteichoic acid (n=24), linked, D-alanine substituted | cytosol | - | 880592_._5_._peg_._2107 | -
ATP:protein-L-histidine N(pi)-phosphotransferase | ATP + Protein histidine <-> ADP + H+ + Protein N-pros-phosphohistidine | cytosol | 2.7.13.1 | 880592_._5_._peg_._1561 or 880592_._5_._peg_._2683 | -
FACOAL140(ISO) | ATP + CoA + fa1 -> PPi + AMP + fa1coa | cytosol | 6.2.1.3 | 880592_._5_._peg_._2308 | -
isotetradecanoyl-lipoteichoic acid synthesis (n=24), linked, glucose substituted | 24 UDP-glucose + Isotetradecanoyllipoteichoic acid (n=24), linked, unsubstituted <-> 24 UDP + Isotetradecanoyllipoteichoic acid (n=24), linked, glucose substituted | cytosol | 2.4.1.52 | 880592_._5_._peg_._1711 or 880592_._5_._peg_._1712 or 880592_._5_._peg_._2139 or 880592_._5_._peg_._2140 or 880592_._5_._peg_._675 or 880592_._5_._peg_._676 | -
rxn06750 | CMP-N-acetylneuraminate + GM2 <-> CMP + H+ + GD2 | cytosol | 2.4.99.8 | 880592_._5_._peg_._772 | -
PPTT | Isopentenyldiphosphate + pendp -> PPi + H+ + all-trans-Hexaprenyl diphosphate | cytosol | 2.5.1.-, 2.5.1.33 | (880592_._5_._peg_._2163 or 880592_._5_._peg_._2682) or 880592_._5_._peg_._2162 | -
trans-hexaprenyltranstransferase | Isopentenyldiphosphate + all-trans-Hexaprenyl diphosphate -> PPi + H+ + all-trans-Heptaprenyl diphosphate | cytosol | 2.5.1.-, 2.5.1.30 | (880592_._5_._peg_._2163 or 880592_._5_._peg_._2682) and 880592_._5_._peg_._2162 | -
rxn12008 | Isopentenyldiphosphate + all-trans-Heptaprenyl diphosphate -> PPi + H+ + Farnesylfarnesylgeraniol | cytosol | 2.5.1.- | - | -
[Protein]-L-serine epimerase | Protein serine <-> [Protein]-D-serine | cytosol | 5.1.1.16 | 880592_._5_._peg_._2109 | -
FACOAL170(ISO) | ATP + CoA + fa11 -> PPi + AMP + fa11coa | cytosol | 6.2.1.3 | 880592_._5_._peg_._2308 | -
CMP-N-acetylneuraminate:alpha-N-acetylneuraminyl-2,3-beta-D-galactoside alpha-2,8-N-acetylneuraminyltransferase | CMP-N-acetylneuraminate + alpha-N-Acetylneuraminyl-2,3-beta-D-galactosyl-R <-> CMP + H+ + alpha-N-Acetylneuraminyl-2,8-alpha-N-acetylneuraminyl-2,3-beta-D- galactosyl-R | cytosol | 2.4.99.8 | 880592_._5_._peg_._772 | -
S-Methyl-3-phospho-1-thio-D-glycerate phosphohydrolase | H2O + S-Methyl-3-phospho-1-thio-D-glycerate <-> Phosphate + H+ + S-Methyl-1-thio-D-glycerate | cytosol | 3.1.3.14 | 880592_._5_._peg_._2064 | -
isohexadecanoyl-lipoteichoic acid synthesis (n=24), linked, glucose substituted | 24 UDP-glucose + Isohexadecanoyllipoteichoic acid (n=24), linked, unsubstituted <-> 24 UDP + Isohexadecanoyllipoteichoic acid (n=24), linked, glucose substituted | cytosol | 2.4.1.52 | 880592_._5_._peg_._1711 or 880592_._5_._peg_._1712 or 880592_._5_._peg_._2139 or 880592_._5_._peg_._2140 or 880592_._5_._peg_._675 or 880592_._5_._peg_._676 | -
Lysolecithin 2,3-acylmutase | 3-Lysolecithin <-> 2-Lysolecithin | cytosol | 5.4.1.1 | 880592_._5_._peg_._146 or 880592_._5_._peg_._78 | -
FACOAL150(ISO) | ATP + CoA + fa3 -> PPi + AMP + fa3coa | cytosol | 6.2.1.3 | 880592_._5_._peg_._2308 | -
CoA,glutathione:NADP+ oxidoreductase (disulfide-forming) | NADP + CoA + GSH <-> NADPH + CoA-glutathione | cytosol | 1.8.1.10 | 880592_._5_._peg_._1544 | -
Dihydrolipoamide:NAD+ oxidoreductase | NAD + Dihydrolipoamide <-> NADH + H+ + Lipoamide | cytosol | 1.8.1.4 | 880592_._5_._peg_._440 | -
2-oxoglutarate:[dihydrolipoyllysine-residue succinyltransferase]-lipoyllysine 2-oxidoreductase (decarboxylating, acceptor-succinylating) | 2-Oxoglutarate + H+ + Lipoamide <-> CO2 + S-Succinyldihydrolipoamide | cytosol | 1.2.4.2 | 880592_._5_._peg_._1872 | -
diacylglycerol kinase (n-C12:0) | ATP + 1,2-Diacyl-sn-glycerol didodecanoyl <-> ADP + 1,2-didodecanoyl-sn-glycerol 3-phosphate | cytosol | 2.7.1.107 | 880592_._5_._peg_._645 | -
CDP-diacylglycerol synthetase (n-C12:0) | CTP + 1,2-didodecanoyl-sn-glycerol 3-phosphate <-> PPi + H+ + CDP-1,2-didodecanoylglycerol | cytosol | 2.7.7.41 | 880592_._5_._peg_._715 | -
6-phospho-beta-D-glucosyl-(1->4)-D-glucose 6-phosphoglucohydrolase | H2O + cellobiose 6-phoshate -> D-Glucose + D-glucose-6-phosphate | cytosol | 3.2.1.86 | (880592_._5_._peg_._2691 or 880592_._5_._peg_._2692) or (880592_._5_._peg_._2691 or 880592_._5_._peg_._2692) | -
Undecaprenyl-diphospho-N-acetylmuramoyl-(N-acetylglucosamine)- | ATP + NH3 + Undecaprenyl-diphospho-N-acetylmuramoyl--N-acetylglucosamine-L-ala-D-glu-meso-2-6-diaminopimeloyl-D-ala-D-ala -> ADP + Phosphate + H+ + Undecaprenyl-diphospho-N-acetylmuramoyl-(N-acetylglucosamine)-L-alanyl-D-glutaminyl-meso-2,6-diaminopimeloyl-D-alanyl-D-alanine | cytosol | 6.3.1.2 | 880592_._5_._peg_._788 | -
rxn03931 | H2O + DKDI -> H+ + DKH | cytosol | 3.7.1.- | 880592_._5_._peg_._1633 | -
ATP:5-dehydro-2-deoxy-D-gluconate 6-phosphotransferase | ATP + DKH <-> ADP + H+ + DKHP | cytosol | - | 880592_._5_._peg_._1631 and 880592_._5_._peg_._1632 | -
adenylate kinase (Inorganic triphosphate) | AMP + Triphosphate <-> ADP + PPi | cytosol | - | 880592_._5_._peg_._2340 | -
rxn04133 | H2O + 5-Hydroxyisourate -> CO2 + H+ + Allantoin | cytosol | - | - | -
Acetamide amidohydrolase | H2O + Acetamide -> NH3 + Acetate | cytosol | 3.5.1.4 | 880592_._5_._peg_._1368 | -
8-methyl-nonanoyl-ACP:malonyl-[acyl-carrier-protein] C-acyltransferase (decarboxylating) | Malonyl-acyl-carrierprotein- + 8-methyl-nonanoyl-ACP -> CO2 + ACP + 10-methyl-3-oxo-undecanoyl-ACP | cytosol | 2.3.1.0 | 880592_._5_._peg_._2604 and 880592_._5_._peg_._2609 | -
hydrogen peroxide reductase (thioredoxin) | H2O2 + trdrd -> 2 H2O + trdox | cytosol | 1.11.1.- | Thioredoxin | -
Cystathionine L-homocysteine-lyase (deaminating) | H2O + Cystathionine -> NH3 + Pyruvate + Homocysteine | cytosol | 4.4.1.8 | 880592_._5_._peg_._18 | -
isotetradecanoyl-Diacylglycerol kinase | ATP + 1,2-Diisotetradecanoyl-sn-glycerol <-> ADP + 1,2-diisotetradecanoyl-sn-glycerol 3-phosphate | cytosol | 2.7.1.107 | 880592_._5_._peg_._645 | -
isotetradecanoyl-phosphatidate cytidylyltransferase | CTP + 1,2-diisotetradecanoyl-sn-glycerol 3-phosphate <-> PPi + H+ + CDP-1,2-diisotetradecanoylglycerol | cytosol | 2.7.7.41 | 880592_._5_._peg_._715 | -
S-Alkyl-L-cysteine S-oxide alkyl-sulfenate-lyase | S-Alkyl-L-cysteine S-oxide <-> Dehydroalanine + Alkyl sulfenate | cytosol | 4.4.1.4 | 880592_._5_._peg_._18 | -
fatty-acid--CoA ligase (octadecenoate) | ATP + CoA + octadecenoate -> PPi + AMP + Octadecenoyl-CoA | cytosol | - | 880592_._5_._peg_._2308 | -
diacylglycerol kinase (n-C14:0) | ATP + 1,2-Diacyl-sn-glycerol ditetradecanoyl <-> ADP + 1,2-ditetradecanoyl-sn-glycerol 3-phosphate | cytosol | 2.7.1.107 | 880592_._5_._peg_._645 | -
CDP-diacylglycerol synthetase (n-C14:0) | CTP + 1,2-ditetradecanoyl-sn-glycerol 3-phosphate <-> PPi + H+ + CDP-1,2-ditetradecanoylglycerol | cytosol | 2.7.7.41 | 880592_._5_._peg_._715 | -
2-dehydropantoate formaldehyde-lyase (3-methyl-2-oxobutanoate-forming) | 2-Dehydropantoate <-> Formaldehyde + 3-Methyl-2-oxobutanoate | cytosol | 2.1.2.11, 4.1.2.12 | 880592_._5_._peg_._893 | -
formaldehyde:NAD+ oxidoreductase (mycothiol-formylating) | NAD + Formaldehyde + Mycothiol <-> NADH + H+ + S-Formylmycothiol | cytosol | 1.2.1.-, 1.2.1.66 | 880592_._5_._peg_._1485 | -
10-methyl-undecanoyl-ACP:malonyl-[acyl-carrier-protein] C-acyltransferase (decarboxylating) | Malonyl-acyl-carrierprotein- + 10-methyl-undecanoyl-ACP -> CO2 + ACP + 12-methyl-3-oxo-tridecanoyl-ACP | cytosol | 2.3.1.0 | 880592_._5_._peg_._2604 and 880592_._5_._peg_._2609 | -
diacylglycerol kinase (n-C16:1) | ATP + 1,2-Diacyl-sn-glycerol dihexadec-9-enoyl <-> ADP + 1,2-dihexadec-9-enoyl-sn-glycerol 3-phosphate | cytosol | 2.7.1.107 | 880592_._5_._peg_._645 | -
CDP-diacylglycerol synthetase (n-C16:1) | CTP + 1,2-dihexadec-9-enoyl-sn-glycerol 3-phosphate <-> PPi + H+ + CDP-1,2-dihexadec-9-enoylglycerol | cytosol | 2.7.7.41 | 880592_._5_._peg_._715 | -
Lysophospholipase L1 (2-acylglycerophosphoglycerol, n-C18:0) (periplasm) | H+ + ocdca + Glycerophosphoglycerol -> H2O + 1-Acyl-sn-glycero-3-phosphoglycerol octadecanoyl | cytosol | 3.1.1.5 | - | -
Phospholipase A2 (phosphatidylglycerol, n-C18:0) (periplasm) | H+ + ocdca + 1-Acyl-sn-glycero-3-phosphoglycerol octadecanoyl -> H2O + Phosphatidylglycerol dioctadecanoyl | cytosol | 3.1.1.4 | - | -
stearoyl-cardiolipin synthase | 2 Phosphatidylglycerol dioctadecanoyl -> Glycerol + Stearoylcardiolipin (B. subtilis) | cytosol | - | - | -
2-octaprenylphenol hydroxylase | O2 + 2 2-Octaprenylphenol -> 2 2-Octaprenyl-6-hydroxyphenol | cytosol | - | - | -
anteisoheptadecanoyl-UDP-glucosyltransferase (monoglucosyl) | UDP-glucose + 1,2-Dianteisoheptadecanoyl-sn-glycerol -> UDP + Monoglucosyl-1,2 dianteisoheptadecanoylglycerol | cytosol | - | - | -
anteisoheptadecanoyl-UDP-glucosyltransferase (diglucosyl) | UDP-glucose + Monoglucosyl-1,2 dianteisoheptadecanoylglycerol -> UDP + Diglucosyl-1,2 dianteisoheptadecanoylglycerol | cytosol | - | - | -
anteisoheptadecanoyl-lipoteichoic acid synthesis (n=24), linked, unsubstituted | 24 CDPglycerol + Diglucosyl-1,2 dianteisoheptadecanoylglycerol -> 24 CMP + 24 H+ + Anteisoheptadecanoyllipoteichoic acid (n=24), linked, unsubstituted | cytosol | 2.7.8.12 | - | -
anteisoheptadecanoyl-lipoteichoic acid synthesis (n=24), linked, glucose substituted | 24 UDP-glucose + Anteisoheptadecanoyllipoteichoic acid (n=24), linked, unsubstituted <-> 24 UDP + Anteisoheptadecanoyllipoteichoic acid (n=24), linked, glucose substituted | cytosol | 2.4.1.52 | 880592_._5_._peg_._1711 or 880592_._5_._peg_._1712 or 880592_._5_._peg_._2139 or 880592_._5_._peg_._2140 or 880592_._5_._peg_._675 or 880592_._5_._peg_._676 | -
anteisoheptadecanoyl-lipoteichoic acid synthesis (n=24), unlinked, D-alanine substituted | 24 ATP + 24 D-Alanine + Anteisoheptadecanoyllipoteichoic acid (n=24), linked, unsubstituted -> 24 PPi + 24 AMP + 48 H+ + Anteisoheptadecanoyllipoteichoic acid (n=24), linked, D-alanine substituted | cytosol | - | 880592_._5_._peg_._2107 | -
anteisoheptadecanoyl-lipoteichoic acid synthesis (n=24), linked, N-acetylglucosamine substituted | 24 UDP-N-acetylglucosamine + Anteisoheptadecanoyllipoteichoic acid (n=24), linked, unsubstituted -> 24 UDP + Anteisoheptadecanoyllipoteichoic acid (n=24), linked, N-acetyl-D-glucosamine | cytosol | 2.7.8.- | - | -
TECA4S | H2O + 30 UDP-glucose + 30 UDP-N-acetyl-D-galactosamine -> 30 UDP + 30 H+ + 30 UMP + tcam | cytosol | - | - | -
CDP-glycerol:poly(glycerophosphate) glycerophosphotransferase | 45 CDPglycerol + N-Acetyl-beta-D-mannosaminyl-1,4-N-acetyl-D- glucosaminyldiphosphoundecaprenol -> 45 CMP + 45 H+ + Prenol-45n teichoic acid | cytosol | 2.7.8.12 | - | -
Poly(glycerol-phosphate) alpha-glucosyltransferase | 45 UDP-glucose + Prenol-45n teichoic acid <-> 45 UDP + Prenol-45n teichoic acid-glucose substituted | cytosol | 2.4.1.52 | 880592_._5_._peg_._1711 or 880592_._5_._peg_._1712 or 880592_._5_._peg_._2139 or 880592_._5_._peg_._2140 or 880592_._5_._peg_._675 or 880592_._5_._peg_._676 | -
D-alanine-poly(phosphoribitol) ligase | 45 ATP + 45 D-Alanine + Prenol-45n teichoic acid -> 45 PPi + 45 AMP + 90 H+ + Prenol-45n teichoic acid-alanine substituted | cytosol | 6.1.1.13 | 880592_._5_._peg_._2104 and 880592_._5_._peg_._2105 and 880592_._5_._peg_._2107 | -
isoheptadecanoyl-UDP-glucosyltransferase (monoglucosyl) | UDP-glucose + 1,2-Diisoheptadecanoyl-sn-glycerol -> UDP + Monoglucosyl-1,2 diisoheptadecanoylglycerol | cytosol | - | - | -
isoheptadecanoyl-UDP-glucosyltransferase (diglucosyl) | UDP-glucose + Monoglucosyl-1,2 diisoheptadecanoylglycerol -> UDP + Diglucosyl-1,2 diisoheptadecanoylglycerol | cytosol | - | - | -
isoheptadecanoyl-lipoteichoic acid synthesis (n=24), linked, unsubstituted | 24 CDPglycerol + Diglucosyl-1,2 diisoheptadecanoylglycerol -> 24 CMP + 24 H+ + Isoheptadecanoyllipoteichoic acid (n=24), linked, unsubstituted | cytosol | 2.7.8.12 | - | -
isoheptadecanoyl-lipoteichoic acid synthesis (n=24), linked, glucose substituted | 24 UDP-glucose + Isoheptadecanoyllipoteichoic acid (n=24), linked, unsubstituted <-> 24 UDP + Isoheptadecanoyllipoteichoic acid (n=24), linked, glucose substituted | cytosol | 2.4.1.52 | 880592_._5_._peg_._1711 or 880592_._5_._peg_._1712 or 880592_._5_._peg_._2139 or 880592_._5_._peg_._2140 or 880592_._5_._peg_._675 or 880592_._5_._peg_._676 | -
isoheptadecanoyl-lipoteichoic acid synthesis (n=24), unlinked, D-alanine substituted | 24 ATP + 24 D-Alanine + Isoheptadecanoyllipoteichoic acid (n=24), linked, unsubstituted -> 24 PPi + 24 AMP + 48 H+ + Isoheptadecanoyllipoteichoic acid (n=24), linked, D-alanine substituted | cytosol | - | 880592_._5_._peg_._2107 | -
isoheptadecanoyl-lipoteichoic acid synthesis (n=24), linked, N-acetylglucosamine substituted | 24 UDP-N-acetylglucosamine + Isoheptadecanoyllipoteichoic acid (n=24), linked, unsubstituted -> 24 UDP + Isoheptadecanoyllipoteichoic acid (n=24), linked, N-acetyl-D-glucosamine | cytosol | 2.7.8.- | - | -
Adenosine 3',5'-bisphosphate 3'-phosphohydrolase | H2O + Adenosine 3-5-bisphosphate -> Phosphate + AMP | cytosol | 3.1.3.7 | - | -
2-octaprenyl-6-methoxyphenol hydroxylase | O2 + 2-Octaprenyl-6-methoxyphenol -> H2O + 2-Octaprenyl-6-methoxy-1,4-benzoquinone | cytosol | - | - | -
Lysophospholipase L2 (2-acylglycerophosphoethanolamine, n-C18:0) | H+ + Glycerophosphoethanolamine + ocdca -> H2O + 2-Acyl-sn-glycero-3-phosphoethanolamine (n-C18:0) | cytosol | 3.1.1.5 | - | -
Phospholipase A1 (phosphatidylethanolamine, n-C18:0) (periplasm) | H+ + ocdca + 2-Acyl-sn-glycero-3-phosphoethanolamine (n-C18:0) -> H2O + phosphatidylethanolamine dioctadecanoyl | cytosol | 3.1.1.32 | - | -
stearoyl-UDP-glucosyltransferase (monoglucosyl) | UDP-glucose + 1,2-Diacyl-sn-glycerol dioctadecanoyl -> UDP + Monoglucosyl-1,2 distearoylglycerol | cytosol | - | - | -
stearoyl-UDP-glucosyltransferase (diglucosyl) | UDP-glucose + Monoglucosyl-1,2 distearoylglycerol -> UDP + Diglucosyl-1,2 distearoylglycerol | cytosol | - | - | -
stearoyl-lipoteichoic acid synthesis (n=24), linked, unsubstituted | 24 CDPglycerol + Diglucosyl-1,2 distearoylglycerol -> 24 CMP + 24 H+ + Stearoyllipoteichoic acid (n=24), linked, unsubstituted | cytosol | 2.7.8.12 | - | -
stearoyl-lipoteichoic acid synthesis (n=24), linked, glucose substituted | 24 UDP-glucose + Stearoyllipoteichoic acid (n=24), linked, unsubstituted <-> 24 UDP + Stearoyllipoteichoic acid (n=24), linked, glucose substituted | cytosol | 2.4.1.52 | 880592_._5_._peg_._1711 or 880592_._5_._peg_._1712 or 880592_._5_._peg_._2139 or 880592_._5_._peg_._2140 or 880592_._5_._peg_._675 or 880592_._5_._peg_._676 | -
stearoyl-lipoteichoic acid synthesis (n=24), unlinked, D-alanine substituted | 24 ATP + 24 D-Alanine + Stearoyllipoteichoic acid (n=24), linked, unsubstituted -> 24 PPi + 24 AMP + 48 H+ + Stearoyllipoteichoic acid (n=24), linked, D-alanine substituted | cytosol | - | 880592_._5_._peg_._2107 | -
stearoyl-lipoteichoic acid synthesis (n=24), linked, N-acetylglucosamine substituted | 24 UDP-N-acetylglucosamine + Stearoyllipoteichoic acid (n=24), linked, unsubstituted -> 24 UDP + Stearoyllipoteichoic acid (n=24), linked, N-acetyl-D-glucosamine | cytosol | 2.7.8.- | - | -
Methyltransferase | S-Adenosyl-L-methionine + Tetrahydropteroyltri-L-glutamate -> S-Adenosyl-homocysteine + H+ + 5-Methyltetrahydropteroyltri-L-glutamate | cytosol | 2.1.1.- | 880592_._5_._peg_._1927 | -
S-adenosylmethione:2-demthylmenaquinone methyltransferase (menaquinone 7) | S-Adenosyl-homocysteine + H+ + Menaquinone 7 -> S-Adenosyl-L-methionine + 2dmmq7 | cytosol | - | - | -
1,4-dihydroxy-2-naphthoate octaprenyltransferase | NADH + CO2 + PPi + H+ + 2dmmq7 -> NAD + 1-4-Dihydroxy-2-naphthoate + all-trans-Heptaprenyl diphosphate | cytosol | - | - | -
biotin-carboxyl-carrier-protein:carbon-dioxide ligase (ADP-forming) | ATP + H2CO3 + Holo-[carboxylase] <-> ADP + Phosphate + H+ + Carboxybiotin-carboxyl-carrier protein | cytosol | 6.3.4.14 | 880592_._5_._peg_._2601 and 880592_._5_._peg_._2603 | -
Acetyl-CoA:carbon-dioxide ligase (ADP-forming) | Acetyl-CoA + Carboxybiotin-carboxyl-carrier protein -> Malonyl-CoA + Holo-[carboxylase] | cytosol | 6.4.1.2 | 880592_._5_._peg_._2599 and 880592_._5_._peg_._2600 | -
glycogen synthase (ADPGlc) | ADPglucose + glycogen(n-1) <-> ADP + Glycogen | cytosol | 2.4.1.21 | 880592_._5_._peg_._2515 | -
1,4-alpha-glucan-branching enzyme | Phosphate + Glycogen <-> Glucose-1-phosphate + glycogen(n-1) | cytosol | - | 880592_._5_._peg_._2514 | -